phenylpropanoid biosynthesis in Turicimonas muris
Subsystem of YL45 (AGStecher/OMM12-Resource), a genome-scale metabolic model of Turicimonas muris. It holds 6 reactions and 2 genes.

- ATP + CoA + 4-Coumarate → PPi + H+ + AMP + 4-Coumaroyl-CoA in the cytosol. 4-Coumarate:CoA ligase (AMP-forming) (EC 6.2.1.12), encoded by QQQ96776_1. KEGG R01616; MetaNetX MNXR94998.
- ATP + CoA + Caffeate → PPi + H+ + AMP + Caffeoyl-CoA in the cytosol. Caffeate:CoA ligase (AMP-forming) (EC 6.2.1.12), encoded by QQQ96776_1. KEGG R01943; MetaNetX MNXR96446.
- ATP + CoA + Ferulate → PPi + H+ + AMP + Feruloyl-CoA in the cytosol. Ferulate:CoA ligase (AMP-forming) (EC 6.2.1.12), encoded by QQQ95969_1 or QQQ96776_1. KEGG R02194; MetaNetX MNXR99582.
- ATP + CoA + Sinapate → PPi + H+ + AMP + Sinapoyl-CoA in the cytosol. Sinapate:CoA ligase (AMP-forming) (EC 6.2.1.12), encoded by QQQ96776_1. KEGG R02221; MetaNetX MNXR107386.
- ATP + CoA + (E)-Cinnamate → PPi + H+ + AMP + Cinnamoyl-CoA in the cytosol. trans-Cinnamate:CoA ligase (AMP-forming) (EC 6.2.1.12), encoded by QQQ96776_1. KEGG R02255; MetaNetX MNXR107411.
- ATP + CoA + 5-Hydroxyferulate → PPi + AMP + 5-Hydroxyferuloyl-CoA in the cytosol. 4-coumarate:CoA ligase (AMP-forming) (EC 6.2.1.12), encoded by QQQ96776_1. KEGG R06583; MetaNetX MNXR110369.